Metabolic pathways - Bacillus sp. 275 (part 2 of 7)
KEGG pathway bazs01100
Organism: Bacillus sp. 275 (Prokaryotes > Bacteria > Bacilli > Bacillus)
Derived from the reference map by orthology, which does not show that the pathway is active here.

Lysine biosynthesis, acetyl-DAP pathway, aspartate => lysine (module M00525, complete in this genome)
4. (2S,4S)-4-Hydroxy-2,3,4,5-tetrahydrodipicolinate <=> 2,3,4,5-Tetrahydrodipicolinate. 2,3,4,5-Tetrahydrodipicolinate + NAD+ + H2O <=> (2S,4S)-4-Hydroxy-2,3,4,5-tetrahydrodipicolinate + NADH + H+ (R04198, EC 1.17.1.8). Catalysed by 4-hydroxy-tetrahydrodipicolinate reductase: BZ167_18790. Alternatively: 2,3,4,5-Tetrahydrodipicolinate + NADP+ + H2O <=> (2S,4S)-4-Hydroxy-2,3,4,5-tetrahydrodipicolinate + NADPH + H+ (R04199, EC 1.17.1.8). Catalysed by 4-hydroxy-tetrahydrodipicolinate reductase: BZ167_18790.
5. 2,3,4,5-Tetrahydrodipicolinate <=> N-Acetyl-L-2-amino-6-oxopimelate. 2,3,4,5-Tetrahydrodipicolinate + Acetyl-CoA + H2O <=> N-Acetyl-L-2-amino-6-oxopimelate + CoA (R04364, EC 2.3.1.89). Catalysed by tetrahydrodipicolinate N-acetyltransferase: BZ167_02375.
6. N-Acetyl-L-2-amino-6-oxopimelate <=> N6-Acetyl-LL-2,6-diaminoheptanedioate. N6-Acetyl-LL-2,6-diaminoheptanedioate + 2-Oxoglutarate <=> N-Acetyl-L-2-amino-6-oxopimelate + L-Glutamate (R04467, EC 2.6.1.-). Catalysed by aminotransferase: BZ167_02465.
7. N6-Acetyl-LL-2,6-diaminoheptanedioate <=> LL-2,6-Diaminoheptanedioate. N6-Acetyl-LL-2,6-diaminoheptanedioate + H2O <=> Acetate + LL-2,6-Diaminoheptanedioate (R02733, EC 3.5.1.47). Catalysed by N-acetyldiaminopimelate deacetylase: BZ167_02370.
8. LL-2,6-Diaminoheptanedioate <=> meso-2,6-Diaminoheptanedioate (R02735, EC 5.1.1.7). Catalysed by diaminopimelate epimerase: BZ167_14260.
9. meso-2,6-Diaminoheptanedioate <=> L-Lysine. meso-2,6-Diaminoheptanedioate <=> L-Lysine + CO2 (R00451, EC 4.1.1.20). Catalysed by diaminopimelate decarboxylase: BZ167_18365.

Methionine biosynthesis, aspartate => homoserine => methionine (module M00017, complete in this genome)
1. L-Aspartate <=> 4-Phospho-L-aspartate. Reaction R00480 (BZ167_01025, BZ167_07695, BZ167_16220), as in step 1 of module M00525.
2. 4-Phospho-L-aspartate <=> L-Aspartate 4-semialdehyde. Reaction R02291 (BZ167_01030), as in step 2 of module M00525.
3. L-Aspartate 4-semialdehyde <=> L-Homoserine. L-Homoserine + NAD+ <=> L-Aspartate 4-semialdehyde + NADH + H+ (R01773, EC 1.1.1.3). Catalysed by homoserine dehydrogenase: BZ167_14215. Alternatively: L-Homoserine + NADP+ <=> L-Aspartate 4-semialdehyde + NADPH + H+ (R01775, EC 1.1.1.3). Catalysed by homoserine dehydrogenase: BZ167_14215.
4. L-Homoserine <=> O-Succinyl-L-homoserine. Succinyl-CoA + L-Homoserine <=> CoA + O-Succinyl-L-homoserine (R01777, EC 2.3.1.46). Catalysed by homoserine O-succinyltransferase/O-acetyltransferase: BZ167_19100.
5. O-Succinyl-L-homoserine <=> L-Cystathionine. O-Succinyl-L-homoserine + L-Cysteine <=> L-Cystathionine + Succinate (R03260, EC 2.5.1.48). Catalysed by cystathionine gamma-synthase: BZ167_03620.
6. From the product of step 3: L-Homoserine <=> O-Phospho-L-homoserine. ATP + L-Homoserine <=> ADP + O-Phospho-L-homoserine (R01771, EC 2.7.1.39). Catalysed by homoserine kinase: BZ167_14225.
7. O-Phospho-L-homoserine <=> L-Cystathionine. Reaction R13363. No gene is listed for this step.
8. L-Cystathionine <=> L-Homocysteine. L-Cystathionine + H2O <=> L-Homocysteine + Ammonia + Pyruvate (R01286, EC 4.4.1.13). Catalysed by cysteine-S-conjugate beta-lyase: BZ167_03615; cysteine-S-conjugate beta-lyase: BZ167_14640.
9. L-Homocysteine <=> L-Methionine. 5-Methyltetrahydrofolate + L-Homocysteine <=> Tetrahydrofolate + L-Methionine (R00946, EC 2.1.1.13). Catalysed by methionine synthase / methylenetetrahydrofolate reductase (NADH): BZ167_04080. Alternatively: 5-Methyltetrahydropteroyltri-L-glutamate + L-Homocysteine <=> Tetrahydropteroyltri-L-glutamate + L-Methionine (R04405, EC 2.1.1.14). Catalysed by 5-methyltetrahydropteroyltriglutamate--homocysteine methyltransferase: BZ167_02850.

Gluconeogenesis, oxaloacetate => fructose-6P (module M00003, complete in this genome)
1. Oxaloacetate <=> Phosphoenolpyruvate. ATP + Oxaloacetate <=> ADP + Phosphoenolpyruvate + CO2 (R00341, EC 4.1.1.49). Catalysed by phosphoenolpyruvate carboxykinase (ATP): BZ167_15185.
2. Phosphoenolpyruvate <=> 2-Phospho-D-glycerate. Reaction R00658 (BZ167_13235), as in step 9 of module M00001.
3. 2-Phospho-D-glycerate <=> 3-Phospho-D-glycerate. Reaction R01518 (BZ167_13230), as in step 8 of module M00001.
4. 3-Phospho-D-glycerate <=> 3-Phospho-D-glyceroyl phosphate. Reaction R01512 (BZ167_13220), as in step 7 of module M00001.
5. 3-Phospho-D-glyceroyl phosphate <=> D-Glyceraldehyde 3-phosphate. Reaction R01061 (BZ167_13210, BZ167_15955), as in step 6 of module M00001. Alternatively: Reaction R01063 (BZ167_15955), as in step 6 of module M00001.
6. D-Glyceraldehyde 3-phosphate <=> Glycerone phosphate. Reaction R01015 (BZ167_13225), as in step 5 of module M00001.
7. Glycerone phosphate + D-Glyceraldehyde 3-phosphate <=> D-Fructose 1,6-bisphosphate. Reaction R01068 (BZ167_11685), as in step 4 of module M00001.
8. D-Fructose 1,6-bisphosphate <=> D-Fructose 6-phosphate. D-Fructose 1,6-bisphosphate + H2O <=> D-Fructose 6-phosphate + Orthophosphate (R00762, EC 3.1.3.11). Catalysed by fructose-1,6-bisphosphatase II: BZ167_11705; fructose-1,6-bisphosphatase III: BZ167_10310.

Menaquinone biosynthesis, chorismate (+ polyprenyl-PP) => menaquinol (module M00116, complete in this genome)
1. Chorismate <=> Isochorismate (R01717, EC 5.4.4.2). Catalysed by isochorismate synthase: BZ167_14375; menaquinone-specific isochorismate synthase: BZ167_15065.
2. Isochorismate <=> 2-Succinyl-5-enolpyruvyl-6-hydroxy-3-cyclohexene-1-carboxylate. Isochorismate + 2-Oxoglutarate <=> 2-Succinyl-5-enolpyruvyl-6-hydroxy-3-cyclohexene-1-carboxylate + CO2 (R08165, EC 2.2.1.9). Catalysed by 2-succinyl-5-enolpyruvyl-6-hydroxy-3-cyclohexene-1-carboxylate synthase: BZ167_15070.
3. 2-Succinyl-5-enolpyruvyl-6-hydroxy-3-cyclohexene-1-carboxylate <=> (1R,6R)-6-Hydroxy-2-succinylcyclohexa-2,4-diene-1-carboxylate. 2-Succinyl-5-enolpyruvyl-6-hydroxy-3-cyclohexene-1-carboxylate <=> (1R,6R)-6-Hydroxy-2-succinylcyclohexa-2,4-diene-1-carboxylate + Pyruvate (R08166, EC 4.2.99.20). Catalysed by 2-succinyl-6-hydroxy-2,4-cyclohexadiene-1-carboxylate synthase: BZ167_15075.
4. (1R,6R)-6-Hydroxy-2-succinylcyclohexa-2,4-diene-1-carboxylate <=> 2-Succinylbenzoate. 2-Succinylbenzoate + H2O <=> (1R,6R)-6-Hydroxy-2-succinylcyclohexa-2,4-diene-1-carboxylate (R04031, EC 4.2.1.113). Catalysed by o-succinylbenzoate synthase: BZ167_15090.
5. 2-Succinylbenzoate <=> 2-Succinylbenzoyl-CoA. ATP + 2-Succinylbenzoate + CoA <=> AMP + Diphosphate + 2-Succinylbenzoyl-CoA (R04030, EC 6.2.1.26). Catalysed by o-succinylbenzoate---CoA ligase: BZ167_15085.
6. 2-Succinylbenzoyl-CoA <=> 1,4-Dihydroxy-2-naphthoyl-CoA. 2-Succinylbenzoyl-CoA <=> 1,4-Dihydroxy-2-naphthoyl-CoA + H2O (R07263, EC 4.1.3.36). Catalysed by naphthoate synthase: BZ167_15080.
7. 1,4-Dihydroxy-2-naphthoyl-CoA <=> 1,4-Dihydroxy-2-naphthoate. 1,4-Dihydroxy-2-naphthoyl-CoA + H2O <=> 1,4-Dihydroxy-2-naphthoate + CoA (R07262, EC 3.1.2.28). Catalysed by 1,4-dihydroxy-2-naphthoyl-CoA hydrolase: BZ167_14530.
8. 1,4-Dihydroxy-2-naphthoate + all-trans-Polyprenyl diphosphate <=> Demethylmenaquinol. all-trans-Polyprenyl diphosphate + 1,4-Dihydroxy-2-naphthoate <=> Demethylmenaquinol + Diphosphate + CO2 (R10757, EC 2.5.1.74). Catalysed by 1,4-dihydroxy-2-naphthoate polyprenyltransferase: BZ167_10995.
9. Demethylmenaquinol <=> Menaquinol. Demethylmenaquinol + S-Adenosyl-L-methionine <=> Menaquinol + S-Adenosyl-L-homocysteine (R09736, EC 2.1.1.163). Catalysed by demethylmenaquinone methyltransferase / 2-methoxy-6-polyprenyl-1,4-benzoquinol methylase: BZ167_18655.

C5 isoprenoid biosynthesis, non-mevalonate pathway (module M00096, complete in this genome)
1. D-Glyceraldehyde 3-phosphate + Pyruvate <=> 1-Deoxy-D-xylulose 5-phosphate. Pyruvate + D-Glyceraldehyde 3-phosphate <=> 1-Deoxy-D-xylulose 5-phosphate + CO2 (R05636, EC 2.2.1.7). Catalysed by 1-deoxy-D-xylulose-5-phosphate synthase: BZ167_17795.
2. 1-Deoxy-D-xylulose 5-phosphate <=> 2-C-Methyl-D-erythritol 4-phosphate. 2-C-Methyl-D-erythritol 4-phosphate + NADP+ <=> 1-Deoxy-D-xylulose 5-phosphate + NADPH + H+ (R05688, EC 1.1.1.267). Catalysed by 1-deoxy-D-xylulose-5-phosphate reductoisomerase: BZ167_01130.
3. 2-C-Methyl-D-erythritol 4-phosphate <=> 4-(Cytidine 5'-diphospho)-2-C-methyl-D-erythritol. 2-C-Methyl-D-erythritol 4-phosphate + CTP <=> 4-(Cytidine 5'-diphospho)-2-C-methyl-D-erythritol + Diphosphate (R05633, EC 2.7.7.60). Catalysed by 2-C-methyl-D-erythritol 4-phosphate cytidylyltransferase: BZ167_09145.
4. 4-(Cytidine 5'-diphospho)-2-C-methyl-D-erythritol <=> 2-Phospho-4-(cytidine 5'-diphospho)-2-C-methyl-D-erythritol. 4-(Cytidine 5'-diphospho)-2-C-methyl-D-erythritol + ATP <=> 2-Phospho-4-(cytidine 5'-diphospho)-2-C-methyl-D-erythritol + ADP (R05634, EC 2.7.1.148). Catalysed by 4-diphosphocytidyl-2-C-methyl-D-erythritol kinase: BZ167_09455.
5. 2-Phospho-4-(cytidine 5'-diphospho)-2-C-methyl-D-erythritol <=> 2-C-Methyl-D-erythritol 2,4-cyclodiphosphate. 2-Phospho-4-(cytidine 5'-diphospho)-2-C-methyl-D-erythritol <=> 2-C-Methyl-D-erythritol 2,4-cyclodiphosphate + CMP (R05637, EC 4.6.1.12). Catalysed by 2-C-methyl-D-erythritol 2,4-cyclodiphosphate synthase: BZ167_09140.
6. 2-C-Methyl-D-erythritol 2,4-cyclodiphosphate <=> 1-Hydroxy-2-methyl-2-butenyl 4-diphosphate. 2-C-Methyl-D-erythritol 2,4-cyclodiphosphate + 2 Reduced ferredoxin <=> 1-Hydroxy-2-methyl-2-butenyl 4-diphosphate + H2O + 2 Oxidized ferredoxin (R08689, EC 1.17.7.1). Catalysed by (E)-4-hydroxy-3-methylbut-2-enyl-diphosphate synthase: BZ167_17420. Alternatively: 1-Hydroxy-2-methyl-2-butenyl 4-diphosphate + H2O + Oxidized flavodoxin <=> 2-C-Methyl-D-erythritol 2,4-cyclodiphosphate + Reduced flavodoxin (R10859, EC 1.17.7.3). Catalysed by (E)-4-hydroxy-3-methylbut-2-enyl-diphosphate synthase: BZ167_17420.
7. 1-Hydroxy-2-methyl-2-butenyl 4-diphosphate <=> Isopentenyl diphosphate. 1-Hydroxy-2-methyl-2-butenyl 4-diphosphate + 2 Reduced ferredoxin + 2 H+ <=> Isopentenyl diphosphate + 2 Oxidized ferredoxin + H2O (R05884, EC 1.17.7.4). Catalysed by 4-hydroxy-3-methylbut-2-en-1-yl diphosphate reductase: BZ167_17375.
8. Isopentenyl diphosphate <=> Dimethylallyl diphosphate (R01123, EC 5.3.3.2). Catalysed by isopentenyl-diphosphate Delta-isomerase: BZ167_18595.

Heme biosynthesis, bacteria, glutamyl-tRNA => coproporphyrin III => heme (module M00926, complete in this genome)
1. L-Glutamyl-tRNA(Glu) <=> (S)-4-Amino-5-oxopentanoate. L-Glutamyl-tRNA(Glu) + NADPH + H+ <=> (S)-4-Amino-5-oxopentanoate + tRNA(Glu) + NADP+ (R04109, EC 1.2.1.70). Catalysed by glutamyl-tRNA reductase: BZ167_16395.
2. (S)-4-Amino-5-oxopentanoate <=> 5-Aminolevulinate. 5-Aminolevulinate <=> (S)-4-Amino-5-oxopentanoate (R02272, EC 5.4.3.8). Catalysed by glutamate-1-semialdehyde 2,1-aminomutase: BZ167_05280, BZ167_16420.
3. 5-Aminolevulinate <=> Porphobilinogen. 2 5-Aminolevulinate <=> Porphobilinogen + 2 H2O (R00036, EC 4.2.1.24). Catalysed by porphobilinogen synthase: BZ167_16415.
4. Porphobilinogen <=> Hydroxymethylbilane. 4 Porphobilinogen + H2O <=> Hydroxymethylbilane + 4 Ammonia (R00084, EC 2.5.1.61). Catalysed by hydroxymethylbilane synthase: BZ167_16405.
5. Hydroxymethylbilane <=> Uroporphyrinogen III. Hydroxymethylbilane <=> Uroporphyrinogen III + H2O (R03165, EC 4.2.1.75). Catalysed by uroporphyrinogen-III synthase: BZ167_03345, BZ167_16410; uroporphyrinogen III methyltransferase / synthase: BZ167_07980.
6. Uroporphyrinogen III <=> Coproporphyrinogen III. Uroporphyrinogen III <=> Coproporphyrinogen III + 4 CO2 (R03197, EC 4.1.1.37). Catalysed by uroporphyrinogen decarboxylase: BZ167_04430.
7. Coproporphyrinogen III <=> Coproporphyrin III. Coproporphyrinogen III + 3 Oxygen <=> Coproporphyrin III + 3 Hydrogen peroxide (R04178, EC 1.3.3.15). Catalysed by protoporphyrinogen/coproporphyrinogen III oxidase: BZ167_04420.
8. Coproporphyrin III <=> Fe-coproporphyrin III. Fe-coproporphyrin III + 2 H+ <=> Coproporphyrin III + Fe2+ (R11329, EC 4.99.1.9). Catalysed by protoporphyrin/coproporphyrin ferrochelatase: BZ167_04425.
9. Fe-coproporphyrin III <=> Heme. Fe-coproporphyrin III + 2 Hydrogen peroxide <=> Heme + 2 CO2 + 4 H2O (R11522, EC 1.3.98.5). Catalysed by hydrogen peroxide-dependent heme synthase: BZ167_11380.

Thiamine biosynthesis, prokaryotes, AIR (+ DXP/glycine) => TMP/TPP (module M00895, complete in this genome)
1. Sulfur-carrier protein <=> Adenylyl-[sulfur-carrier protein]. Sulfur-carrier protein + ATP <=> Adenylyl-[sulfur-carrier protein] + Diphosphate (R07459, EC 2.7.7.73). Catalysed by sulfur carrier protein ThiS adenylyltransferase: BZ167_03730.
2. Adenylyl-[sulfur-carrier protein] <=> Thiocarboxy-[sulfur-carrier protein]. [Enzyme]-S-sulfanylcysteine + Adenylyl-[sulfur-carrier protein] + Reduced acceptor <=> AMP + Thiocarboxy-[sulfur-carrier protein] + [Enzyme]-cysteine + Acceptor (R07461, EC 2.8.1.4). Catalysed by tRNA uracil 4-sulfurtransferase: BZ167_15730.
3. New starting compound: Glycine <=> Iminoglycine. Glycine + Oxygen <=> Iminoglycine + Hydrogen peroxide (R07463, EC 1.4.3.19). Catalysed by glycine oxidase: BZ167_03745.
4. 1-Deoxy-D-xylulose 5-phosphate + Iminoglycine + Thiocarboxy-[sulfur-carrier protein] <=> 2-[(2R,5Z)-2-Carboxy-4-methylthiazol-5(2H)-ylidene]ethyl phosphate. 1-Deoxy-D-xylulose 5-phosphate + Iminoglycine + Thiocarboxy-[sulfur-carrier protein] <=> 2-[(2R,5Z)-2-Carboxy-4-methylthiazol-5(2H)-ylidene]ethyl phosphate + Sulfur-carrier protein + 2 H2O (R10247, EC 2.8.1.10). Catalysed by thiazole synthase: BZ167_03735.
5. 2-[(2R,5Z)-2-Carboxy-4-methylthiazol-5(2H)-ylidene]ethyl phosphate <=> 2-(2-Carboxy-4-methylthiazol-5-yl)ethyl phosphate (R09977, EC 5.3.99.10). Catalysed by thiazole tautomerase (transcriptional regulator TenI): BZ167_03750.
6. New starting compound: Aminoimidazole ribotide <=> 4-Amino-2-methyl-5-(phosphooxymethyl)pyrimidine. Aminoimidazole ribotide + S-Adenosyl-L-methionine <=> 4-Amino-2-methyl-5-(phosphooxymethyl)pyrimidine + 5'-Deoxyadenosine + L-Methionine + Formate + CO (R03472, EC 4.1.99.17). Catalysed by phosphomethylpyrimidine synthase: BZ167_05150.
7. 4-Amino-2-methyl-5-(phosphooxymethyl)pyrimidine <=> 4-Amino-5-hydroxymethyl-2-methylpyrimidine diphosphate. ATP + 4-Amino-2-methyl-5-(phosphooxymethyl)pyrimidine <=> ADP + 4-Amino-5-hydroxymethyl-2-methylpyrimidine diphosphate (R04509, EC 2.7.4.7). Catalysed by hydroxymethylpyrimidine/phosphomethylpyrimidine kinase: BZ167_03725, BZ167_06825.
8. 4-Amino-5-hydroxymethyl-2-methylpyrimidine diphosphate + 2-(2-Carboxy-4-methylthiazol-5-yl)ethyl phosphate <=> Thiamin monophosphate. 4-Amino-5-hydroxymethyl-2-methylpyrimidine diphosphate + 2-(2-Carboxy-4-methylthiazol-5-yl)ethyl phosphate <=> Thiamin monophosphate + Diphosphate + CO2 (R10712, EC 2.5.1.3). Catalysed by thiamine-phosphate pyrophosphorylase: BZ167_11070.
9. Thiamin monophosphate <=> Thiamin diphosphate. ATP + Thiamin monophosphate <=> ADP + Thiamin diphosphate (R00617, EC 2.7.4.16). Catalysed by thiamine-monophosphate kinase: BZ167_06510.

Deoxyribonucleotide biosynthesis, ADP/GDP/CDP/UDP => dATP/dGTP/dCTP/dUTP (module M00053, complete in this genome)
1. ADP <=> dADP. dADP + Thioredoxin disulfide + H2O <=> Thioredoxin + ADP (R02017, EC 1.17.4.1). Catalysed by ribonucleoside-diphosphate reductase alpha chain: BZ167_00690; ribonucleoside-diphosphate reductase beta chain: BZ167_00685.
2. dADP <=> dATP. ATP + dADP <=> ADP + dATP (R01137, EC 2.7.4.6). Catalysed by nucleoside-diphosphate kinase: BZ167_18665.
3. New starting compound: GDP <=> dGDP. dGDP + Thioredoxin disulfide + H2O <=> GDP + Thioredoxin (R02019, EC 1.17.4.1). Catalysed by ribonucleoside-diphosphate reductase alpha chain: BZ167_00690; ribonucleoside-diphosphate reductase beta chain: BZ167_00685.
4. dGDP <=> dGTP. ATP + dGDP <=> ADP + dGTP (R01857, EC 2.7.4.6). Catalysed by nucleoside-diphosphate kinase: BZ167_18665.
5. New starting compound: CDP <=> dCDP. dCDP + Thioredoxin disulfide + H2O <=> Thioredoxin + CDP (R02024, EC 1.17.4.1). Catalysed by ribonucleoside-diphosphate reductase alpha chain: BZ167_00690; ribonucleoside-diphosphate reductase beta chain: BZ167_00685.
6. dCDP <=> dCTP. ATP + dCDP <=> ADP + dCTP (R02326, EC 2.7.4.6). Catalysed by nucleoside-diphosphate kinase: BZ167_18665.
7. New starting compound: UDP <=> dUDP. dUDP + Thioredoxin disulfide + H2O <=> Thioredoxin + UDP (R02018, EC 1.17.4.1). Catalysed by ribonucleoside-diphosphate reductase alpha chain: BZ167_00690; ribonucleoside-diphosphate reductase beta chain: BZ167_00685.
8. dUDP <=> dUTP. ATP + dUDP <=> ADP + dUTP (R02331, EC 2.7.4.6). Catalysed by nucleoside-diphosphate kinase: BZ167_18665.

Siroheme biosynthesis, glutamyl-tRNA => siroheme (module M00846, complete in this genome)
1. L-Glutamyl-tRNA(Glu) <=> (S)-4-Amino-5-oxopentanoate. Reaction R04109 (BZ167_16395), as in step 1 of module M00926.
2. (S)-4-Amino-5-oxopentanoate <=> 5-Aminolevulinate. Reaction R02272 (BZ167_05280, BZ167_16420), as in step 2 of module M00926.
3. 5-Aminolevulinate <=> Porphobilinogen. Reaction R00036 (BZ167_16415), as in step 3 of module M00926.
4. Porphobilinogen <=> Hydroxymethylbilane. Reaction R00084 (BZ167_16405), as in step 4 of module M00926.
5. Hydroxymethylbilane <=> Uroporphyrinogen III. Reaction R03165 (BZ167_03345, BZ167_16410, BZ167_07980), as in step 5 of module M00926.
6. Uroporphyrinogen III <=> Precorrin 2. 2 S-Adenosyl-L-methionine + Uroporphyrinogen III <=> 2 S-Adenosyl-L-homocysteine + Precorrin 2 (R03194, EC 2.1.1.107). Catalysed by uroporphyrin-III C-methyltransferase: BZ167_01610; uroporphyrinogen III methyltransferase / synthase: BZ167_07980.
7. Precorrin 2 <=> Sirohydrochlorin. Precorrin 2 + NAD+ <=> Sirohydrochlorin + NADH + H+ (R03947, EC 1.3.1.76). Catalysed by precorrin-2 dehydrogenase: BZ167_01600.
8. Sirohydrochlorin <=> Siroheme. Siroheme + 2 H+ <=> Fe2+ + Sirohydrochlorin (R02864, EC 4.99.1.4). Catalysed by sirohydrochlorin ferrochelatase: BZ167_01605.

PreQ1 biosynthesis, GTP => 7-Aminomethyl-7-deazaguanine (module M00988, complete in this genome)
1. GTP <=> Formamidopyrimidine nucleoside triphosphate. Reaction R00428 (BZ167_18640), as in step 1 of module M00126.
2. Formamidopyrimidine nucleoside triphosphate <=> 2,5-Diaminopyrimidine nucleoside triphosphate. Reaction R05046 (BZ167_18640), as in step 2 of module M00126.
3. 2,5-Diaminopyrimidine nucleoside triphosphate <=> 2,5-Diamino-6-(5'-triphosphoryl-3',4'-trihydroxy-2'-oxopentyl)-amino-4-oxopyrimidine. Reaction R05048 (BZ167_18640), as in step 3 of module M00126.
4. 2,5-Diamino-6-(5'-triphosphoryl-3',4'-trihydroxy-2'-oxopentyl)-amino-4-oxopyrimidine <=> 7,8-Dihydroneopterin 3'-triphosphate. Reaction R04639 (BZ167_18640), as in step 4 of module M00126.
5. 7,8-Dihydroneopterin 3'-triphosphate <=> 6-Carboxy-5,6,7,8-tetrahydropterin. 7,8-Dihydroneopterin 3'-triphosphate + H2O <=> 6-Carboxy-5,6,7,8-tetrahydropterin + Acetaldehyde + Triphosphate (R09959, EC 4.1.2.50). Catalysed by 6-pyruvoyltetrahydropterin/6-carboxytetrahydropterin synthase: BZ167_02610.
6. 6-Carboxy-5,6,7,8-tetrahydropterin <=> 7-Carboxy-7-carbaguanine. 6-Carboxy-5,6,7,8-tetrahydropterin <=> 7-Carboxy-7-carbaguanine + Ammonia (R10002, EC 4.3.99.3). Catalysed by 7-carboxy-7-deazaguanine synthase: BZ167_02605.
7. 7-Carboxy-7-carbaguanine <=> 7-Cyano-7-carbaguanine. 2 ATP + Ammonia + 7-Carboxy-7-carbaguanine <=> 2 AMP + 2 Diphosphate + 7-Cyano-7-carbaguanine (R09978, EC 6.3.4.20). Catalysed by 7-cyano-7-deazaguanine synthase: BZ167_02615.
8. 7-Cyano-7-carbaguanine <=> 7-Aminomethyl-7-carbaguanine. 7-Aminomethyl-7-carbaguanine + 2 NADP+ <=> 7-Cyano-7-carbaguanine + 2 NADPH + 2 H+ (R07605, EC 1.7.1.13). Catalysed by 7-cyano-7-deazaguanine reductase: BZ167_02600.

Shikimate pathway, phosphoenolpyruvate + erythrose-4P => chorismate (module M00022, complete in this genome)
1. Phosphoenolpyruvate + D-Erythrose 4-phosphate <=> 2-Dehydro-3-deoxy-D-arabino-heptonate 7-phosphate. Phosphoenolpyruvate + D-Erythrose 4-phosphate + H2O <=> 2-Dehydro-3-deoxy-D-arabino-heptonate 7-phosphate + Orthophosphate (R01826, EC 2.5.1.54). Catalysed by 3-deoxy-7-phosphoheptulonate synthase / chorismate mutase: BZ167_15525.
2. 2-Dehydro-3-deoxy-D-arabino-heptonate 7-phosphate <=> 3-Dehydroquinate. 2-Dehydro-3-deoxy-D-arabino-heptonate 7-phosphate <=> 3-Dehydroquinate + Orthophosphate (R03083, EC 4.2.3.4). Catalysed by 3-dehydroquinate synthase: BZ167_18680.
3. 3-Dehydroquinate <=> 3-Dehydroshikimate. 3-Dehydroquinate <=> 3-Dehydroshikimate + H2O (R03084, EC 4.2.1.10). Catalysed by 3-dehydroquinate dehydratase I: BZ167_05645.
4. 3-Dehydroshikimate <=> Shikimate. Shikimate + NADP+ <=> 3-Dehydroshikimate + NADPH + H+ (R02413, EC 1.1.1.25). Catalysed by shikimate dehydrogenase: BZ167_17110.
5. Shikimate <=> Shikimate 3-phosphate. ATP + Shikimate <=> ADP + Shikimate 3-phosphate (R02412, EC 2.7.1.71). Catalysed by shikimate kinase: BZ167_08020.
6. Shikimate 3-phosphate <=> 5-O-(1-Carboxyvinyl)-3-phosphoshikimate. Phosphoenolpyruvate + Shikimate 3-phosphate <=> Orthophosphate + 5-O-(1-Carboxyvinyl)-3-phosphoshikimate (R03460, EC 2.5.1.19). Catalysed by 3-phosphoshikimate 1-carboxyvinyltransferase: BZ167_18730.
7. 5-O-(1-Carboxyvinyl)-3-phosphoshikimate <=> Chorismate. 5-O-(1-Carboxyvinyl)-3-phosphoshikimate <=> Chorismate + Orthophosphate (R01714, EC 4.2.3.5). Catalysed by chorismate synthase: BZ167_18675.

UDP-MurNAc biosynthesis, Fru-6P => UDP-MurNAc (module M00995, complete in this genome)
1. D-Fructose 6-phosphate <=> D-Glucosamine 6-phosphate. L-Glutamine + D-Fructose 6-phosphate <=> L-Glutamate + D-Glucosamine 6-phosphate (R00768, EC 2.6.1.16). Catalysed by glutamine---fructose-6-phosphate transaminase (isomerizing): BZ167_08600.
2. D-Glucosamine 6-phosphate <=> alpha-D-Glucosamine 1-phosphate. alpha-D-Glucosamine 1-phosphate <=> D-Glucosamine 6-phosphate (R02060, EC 5.4.2.10). Catalysed by phosphoglucosamine mutase: BZ167_08605.
3. alpha-D-Glucosamine 1-phosphate <=> N-Acetyl-alpha-D-glucosamine 1-phosphate. Acetyl-CoA + alpha-D-Glucosamine 1-phosphate <=> CoA + N-Acetyl-alpha-D-glucosamine 1-phosphate (R05332, EC 2.3.1.157). Catalysed by bifunctional UDP-N-acetylglucosamine pyrophosphorylase / glucosamine-1-phosphate N-acetyltransferase: BZ167_09435.
4. N-Acetyl-alpha-D-glucosamine 1-phosphate <=> UDP-N-acetyl-alpha-D-glucosamine. UTP + N-Acetyl-alpha-D-glucosamine 1-phosphate <=> Diphosphate + UDP-N-acetyl-alpha-D-glucosamine (R00416, EC 2.7.7.23). Catalysed by bifunctional UDP-N-acetylglucosamine pyrophosphorylase / glucosamine-1-phosphate N-acetyltransferase: BZ167_09435.
5. UDP-N-acetyl-alpha-D-glucosamine <=> UDP-N-acetyl-3-(1-carboxyvinyl)-D-glucosamine. Phosphoenolpyruvate + UDP-N-acetyl-alpha-D-glucosamine <=> UDP-N-acetyl-3-(1-carboxyvinyl)-D-glucosamine + Orthophosphate (R00660, EC 2.5.1.7). Catalysed by UDP-N-acetylglucosamine 1-carboxyvinyltransferase: BZ167_11700, BZ167_11870.
6. UDP-N-acetyl-3-(1-carboxyvinyl)-D-glucosamine <=> UDP-N-acetylmuramate. UDP-N-acetylmuramate + NAD+ <=> UDP-N-acetyl-3-(1-carboxyvinyl)-D-glucosamine + NADH + H+ (R03191, EC 1.3.1.98). Catalysed by UDP-N-acetylmuramate dehydrogenase: BZ167_01790. Alternatively: UDP-N-acetylmuramate + NADP+ <=> UDP-N-acetyl-3-(1-carboxyvinyl)-D-glucosamine + NADPH + H+ (R03192, EC 1.3.1.98). Catalysed by UDP-N-acetylmuramate dehydrogenase: BZ167_01790.

Methylcitrate cycle (module M00982, complete in this genome)
1. Oxaloacetate + Propanoyl-CoA <=> 2-Methylcitrate. 2-Methylcitrate + CoA <=> Propanoyl-CoA + Oxaloacetate + H2O (R00931, EC 2.3.3.5). Catalysed by 2-methylcitrate synthase: BZ167_15895.
2. 2-Methylcitrate <=> 2-Methyl-trans-aconitate. Reaction R11263. No gene is listed for this step.
3. 2-Methyl-trans-aconitate <=> (Z)-But-2-ene-1,2,3-tricarboxylate. Reaction R11264. No gene is listed for this step.
Alternative to steps 2-3: 2-Methylcitrate <=> (Z)-But-2-ene-1,2,3-tricarboxylate. 2-Methylcitrate <=> (Z)-But-2-ene-1,2,3-tricarboxylate + H2O (R04424, EC 4.2.1.79). Catalysed by 2-methylcitrate dehydratase: BZ167_17895.
4. (Z)-But-2-ene-1,2,3-tricarboxylate <=> (2S,3R)-3-Hydroxybutane-1,2,3-tricarboxylate. (2S,3R)-3-Hydroxybutane-1,2,3-tricarboxylate <=> (Z)-But-2-ene-1,2,3-tricarboxylate + H2O (R04425, EC 4.2.1.99). Catalysed by aconitate hydratase A / 2-methylisocitrate dehydratase: BZ167_00380.
5. (2S,3R)-3-Hydroxybutane-1,2,3-tricarboxylate <=> Succinate. (2S,3R)-3-Hydroxybutane-1,2,3-tricarboxylate <=> Pyruvate + Succinate (R00409, EC 4.1.3.30). Catalysed by methylisocitrate lyase: BZ167_17900.
6. Succinate <=> Fumarate. Reaction R02164 (BZ167_16235, BZ167_16240, BZ167_16230), as in step 8 of module M00009.
7. Fumarate <=> (S)-Malate. Reaction R01082 (BZ167_13815), as in step 9 of module M00009.
8. (S)-Malate <=> Oxaloacetate. Reaction R00342 (BZ167_15905), as in step 10 of module M00009.

Ornithine biosynthesis, glutamate => ornithine (module M00028, complete in this genome)
1. L-Glutamate <=> N-Acetyl-L-glutamate. Acetyl-CoA + L-Glutamate <=> CoA + N-Acetyl-L-glutamate (R00259, EC 2.3.1.1). Catalysed by glutamate N-acetyltransferase / amino-acid N-acetyltransferase: BZ167_03995.
2. N-Acetyl-L-glutamate <=> N-Acetyl-L-glutamate 5-phosphate. ATP + N-Acetyl-L-glutamate <=> ADP + N-Acetyl-L-glutamate 5-phosphate (R02649, EC 2.7.2.8). Catalysed by acetylglutamate kinase: BZ167_03990.
3. N-Acetyl-L-glutamate 5-phosphate <=> N-Acetyl-L-glutamate 5-semialdehyde. N-Acetyl-L-glutamate 5-semialdehyde + Orthophosphate + NADP+ <=> N-Acetyl-L-glutamate 5-phosphate + NADPH + H+ (R03443, EC 1.2.1.38). Catalysed by N-acetyl-gamma-glutamyl-phosphate reductase: BZ167_04000.
4. N-Acetyl-L-glutamate 5-semialdehyde <=> N-Acetylornithine. N-Acetylornithine + 2-Oxoglutarate <=> N-Acetyl-L-glutamate 5-semialdehyde + L-Glutamate (R02283, EC 2.6.1.11). Catalysed by acetylornithine/N-succinyldiaminopimelate aminotransferase: argD (BZ167_03985).
5. N-Acetylornithine <=> L-Ornithine. N-Acetylornithine + H2O <=> Acetate + L-Ornithine (R00669, EC 3.5.1.16). Catalysed by acetylornithine deacetylase: BZ167_19265. Alternatively: N-Acetylornithine + L-Glutamate <=> L-Ornithine + N-Acetyl-L-glutamate (R02282, EC 2.3.1.35). Catalysed by glutamate N-acetyltransferase / amino-acid N-acetyltransferase: BZ167_03995.

Cysteine biosynthesis, methionine => cysteine (module M00609, complete in this genome)
1. L-Methionine <=> S-Adenosyl-L-methionine. Reaction R00177 (BZ167_15190), as in step 1 of module M00034.
2. S-Adenosyl-L-methionine <=> S-Adenosyl-L-homocysteine (R10404, EC 2.1.1.-). Catalysed by putative AdoMet-dependent methyltransferase: BZ167_16830.
3. S-Adenosyl-L-homocysteine <=> S-Ribosyl-L-homocysteine. S-Adenosyl-L-homocysteine + H2O <=> S-Ribosyl-L-homocysteine + Adenine (R00194, EC 3.2.2.9). Catalysed by adenosylhomocysteine nucleosidase: BZ167_16835.
4. S-Ribosyl-L-homocysteine <=> L-Homocysteine. S-Ribosyl-L-homocysteine <=> (S)-4,5-Dihydroxypentane-2,3-dione + L-Homocysteine (R01291, EC 4.4.1.21). Catalysed by S-ribosylhomocysteine lyase: BZ167_15130.
5. L-Homocysteine <=> L-Cystathionine. O-Acetyl-L-serine + L-Homocysteine <=> L-Cystathionine + Acetate (R10305, EC 2.5.1.134). Catalysed by cystathionine beta-synthase (O-acetyl-L-serine): BZ167_16840.
6. L-Cystathionine <=> L-Cysteine. L-Cystathionine + H2O <=> L-Cysteine + Ammonia + 2-Oxobutanoate (R01001, EC 4.4.1.1). Catalysed by cystathionine gamma-lyase / homocysteine desulfhydrase: BZ167_16845.

Bacilysin biosynthesis, prephenate => bacilysin (module M00787, complete in this genome)
1. Prephenate <=> 3-[(4R)-4-Hydroxycyclohexa-1,5-dien-1-yl]-2-oxopropanoate. Prephenate <=> 3-[(4R)-4-Hydroxycyclohexa-1,5-dien-1-yl]-2-oxopropanoate + CO2 (R10934, EC 4.1.1.100). Catalysed by prephenate decarboxylase: BZ167_11345.
2. 3-[(4R)-4-Hydroxycyclohexa-1,5-dien-1-yl]-2-oxopropanoate <=> 3-[(1E,4R)-4-Hydroxycyclohex-2-en-1-ylidene]-2-oxopropanoate (R11065, EC 5.3.3.19). Catalysed by 3-[(4R)-4-hydroxycyclohexa-1,5-dien-1-yl]-2-oxopropanoate isomerase: BZ167_11350.
3. 3-[(1E,4R)-4-Hydroxycyclohex-2-en-1-ylidene]-2-oxopropanoate <=> (3E)-3-[(1R,5R,6S)-5-Hydroxy-7-oxabicyclo[4.1.0]heptan-2-ylidene]-2-oxopropanoate. Reaction R11066. No gene is listed for this step.
4. (3E)-3-[(1R,5R,6S)-5-Hydroxy-7-oxabicyclo[4.1.0]heptan-2-ylidene]-2-oxopropanoate <=> 3-[(1R,2S,5R,6S)-5-Hydroxy-7-oxabicyclo[4.1.0]heptan-2-yl]-2-oxopropanoate. (3E)-3-[(1R,5R,6S)-5-Hydroxy-7-oxabicyclo[4.1.0]heptan-2-ylidene]-2-oxopropanoate + NADH + H+ <=> 3-[(1R,2S,5R,6S)-5-Hydroxy-7-oxabicyclo[4.1.0]heptan-2-yl]-2-oxopropanoate + NAD+ (R11067). Catalysed by bacilysin biosynthesis oxidoreductase BacG: BZ167_11375.
5. 3-[(1R,2S,5R,6S)-5-Hydroxy-7-oxabicyclo[4.1.0]heptan-2-yl]-2-oxopropanoate <=> L-Dihydroanticapsin. 3-[(1R,2S,5R,6S)-5-Hydroxy-7-oxabicyclo[4.1.0]heptan-2-yl]-2-oxopropanoate + L-Phenylalanine <=> L-Dihydroanticapsin + Phenylpyruvate (R11068). Catalysed by bacilysin biosynthesis transaminase BacF: BZ167_11370.
6. L-Dihydroanticapsin <=> L-Anticapsin. L-Dihydroanticapsin + NAD+ <=> L-Anticapsin + NADH + H+ (R10917, EC 1.1.1.385). Catalysed by dihydroanticapsin dehydrogenase: BZ167_11355.
7. L-Anticapsin <=> Bacilysin. L-Anticapsin + L-Alanine + ATP <=> Bacilysin + Orthophosphate + ADP (R11064, EC 6.3.2.49). Catalysed by L-alanine-L-anticapsin ligase: BZ167_11360.

Guanine ribonucleotide biosynthesis, IMP => GDP,GTP (module M00050, complete in this genome)
1. IMP <=> Xanthosine 5'-phosphate. IMP + NAD+ + H2O <=> Xanthosine 5'-phosphate + NADH + H+ (R01130, EC 1.1.1.205). Catalysed by IMP dehydrogenase: BZ167_09680.
2. Xanthosine 5'-phosphate <=> GMP. ATP + Xanthosine 5'-phosphate + Ammonia <=> AMP + Diphosphate + GMP (R01230, EC 6.3.5.2). Catalysed by GMP synthase (glutamine-hydrolysing): BZ167_06240. Alternatively: ATP + Xanthosine 5'-phosphate + L-Glutamine + H2O <=> AMP + Diphosphate + GMP + L-Glutamate (R01231, EC 6.3.5.2). Catalysed by GMP synthase (glutamine-hydrolysing): BZ167_06240.
3. GMP <=> GDP. ATP + GMP <=> ADP + GDP (R00332, EC 2.7.4.8). Catalysed by guanylate kinase: BZ167_01570.
4. GDP <=> GTP. ATP + GDP <=> ADP + GTP (R00330, EC 2.7.4.6). Catalysed by nucleoside-diphosphate kinase: BZ167_18665.

Pyrimidine ribonucleotide biosynthesis, UMP => UDP/UTP,CDP/CTP (module M00052, complete in this genome)
1. UMP <=> UDP. ATP + UMP <=> ADP + UDP (R00158, EC 2.7.4.22). Catalysed by uridylate kinase: BZ167_01150.
2. UDP <=> UTP. ATP + UDP <=> ADP + UTP (R00156, EC 2.7.4.6). Catalysed by nucleoside-diphosphate kinase: BZ167_18665.
3. UTP <=> CTP. ATP + UTP + Ammonia <=> ADP + Orthophosphate + CTP (R00571, EC 6.3.4.2). Catalysed by CTP synthase: BZ167_11670. Alternatively: ATP + UTP + L-Glutamine + H2O <=> ADP + Orthophosphate + CTP + L-Glutamate (R00573, EC 6.3.4.2). Catalysed by CTP synthase: BZ167_11670.
4. CTP <=> CDP. ATP + CDP <=> ADP + CTP (R00570, EC 2.7.4.6). Catalysed by nucleoside-diphosphate kinase: BZ167_18665.

Pentose phosphate pathway, oxidative phase, glucose-6P => ribulose-5P (module M00006, complete in this genome)
1. beta-D-Glucose 6-phosphate <=> D-Glucono-1,5-lactone 6-phosphate. beta-D-Glucose 6-phosphate + NADP+ <=> D-Glucono-1,5-lactone 6-phosphate + NADPH + H+ (R02736, EC 1.1.1.363, 1.1.1.49). Catalysed by glucose-6-phosphate 1-dehydrogenase: BZ167_18020. Alternatively: beta-D-Glucose 6-phosphate + NAD+ <=> D-Glucono-1,5-lactone 6-phosphate + NADH + H+ (R10907, EC 1.1.1.363). Catalysed by glucose-6-phosphate 1-dehydrogenase: BZ167_18020.
2. D-Glucono-1,5-lactone 6-phosphate <=> 6-Phospho-D-gluconate. D-Glucono-1,5-lactone 6-phosphate + H2O <=> 6-Phospho-D-gluconate (R02035, EC 3.1.1.31). Catalysed by 6-phosphogluconolactonase: BZ167_02940.
3. 6-Phospho-D-gluconate <=> D-Ribulose 5-phosphate. 6-Phospho-D-gluconate + NADP+ <=> D-Ribulose 5-phosphate + CO2 + NADPH + H+ (R01528, EC 1.1.1.44). Catalysed by 6-phosphogluconate dehydrogenase: BZ167_18015. Alternatively: 6-Phospho-D-gluconate + NAD+ <=> D-Ribulose 5-phosphate + CO2 + NADH + H+ (R10221, EC 1.1.1.343). Catalysed by 6-phosphogluconate dehydrogenase: BZ167_18015.

NAD biosynthesis, aspartate => quinolinate => NAD (module M00115, complete in this genome)
1. L-Aspartate <=> Iminoaspartate. L-Aspartate + Oxygen <=> Iminoaspartate + Hydrogen peroxide (R00481, EC 1.4.3.16). Catalysed by L-aspartate oxidase: BZ167_16550.
2. Iminoaspartate <=> Quinolinate. Quinolinate + 2 H2O + Orthophosphate <=> Iminoaspartate + Glycerone phosphate (R04292, EC 2.5.1.72). Catalysed by quinolinate synthase: BZ167_16560.
3. Quinolinate <=> Nicotinate D-ribonucleotide. Nicotinate D-ribonucleotide + Diphosphate + CO2 <=> Quinolinate + 5-Phospho-alpha-D-ribose 1-diphosphate (R03348, EC 2.4.2.19). Catalysed by nicotinate-nucleotide pyrophosphorylase (carboxylating): BZ167_16555.
4. Nicotinate D-ribonucleotide <=> Deamino-NAD+. ATP + Nicotinate D-ribonucleotide <=> Diphosphate + Deamino-NAD+ (R03005, EC 2.7.7.18). Catalysed by nicotinate-nucleotide adenylyltransferase: BZ167_17120.
